A KEGG organism pathway
Organism: Geobacter sp. FeAm09 (Prokaryotes > Bacteria > Thermodesulfobacteriota > Geobacter)
The steps and any description are KEGG's general ones. This genome's genes are matched to them by orthology.

[Reactions]
- Sulfate => Adenylyl sulfate. ATP + Sulfate <=> Diphosphate + Adenylyl sulfate (R00529, EC 2.7.7.4). Catalysed by sulfate adenylyltransferase subunit 1: cysN (FO488_13655); sulfate adenylyltransferase subunit 2: cysD (FO488_13650).
- 3'-Phosphoadenylyl sulfate => Sulfite. Thioredoxin + 3'-Phosphoadenylyl sulfate <=> Thioredoxin disulfide + Sulfite + Adenosine 3',5'-bisphosphate (R02021, EC 1.8.4.8). Catalysed by phosphoadenosine phosphosulfate reductase: FO488_13640.
- Hydrogen sulfide => L-Cysteine. O-Acetyl-L-serine + Hydrogen sulfide <=> L-Cysteine + Acetate (R00897, EC 2.5.1.47). Catalysed by cysteine synthase: cysK (FO488_07420), cysK (FO488_12175), cysK (FO488_14295).

Name of this pathway: Sulfur cycle - Geobacter sp. FeAm09
KEGG pathway gef01320
Class: Pathway map

[Modules complete in this genome]
- Cysteine biosynthesis, serine => cysteine (M00021)
